Exchange and demand reactions in Eikenella corrodens ATCC 23834
Subsystem of EMBL GEMs Eikenella corrodens ATCC 23834, a genome-scale metabolic model of Eikenella corrodens ATCC 23834. It holds 116 reactions.

Boundary reactions, extracellular space, both ways: H2O; H+; 2-Phosphoglycolate; L-Leucine; 3-Oxoadipate; 4-Hydroxybenzoate; L-Alanine; Chloride; 5-Methylthio-D-ribose; Acetaldehyde; Acetate; Choline; Phosphate; Ammonium; Adenine; L-Malate; D-Alanyl-D-alanine; L-Asparagine; D-Alanine; L-Glutamine; Glycine; L-Serine; L-Threonine; L-Arginine; Aerobactin minus Fe3; Aerobactin; Fe3+; L-Lysine; Ornithine; L-Aspartate; Potassium; L-Proline; Beta-Alanine; Methanol; R R 2 3 Butanediol; Butyrate (n-C4:0); Benzoate; Calcium; 1,5-Diaminopentane; Magnesium; Mn2+; Co2+; Zinc; Succinate; Formate; Cold adapted KDO(2)-lipid (A); Oxalate; CO2; Core oligosaccharide lipid A; L-Carnitine; Cytosine; Cu2+; O2; L-Glutamate; Diacetyl; Decanoate (n-C10:0); Dodecanoate (n-C12:0); D-Lactate; D-Serine; Phosphoethanolamine KDO(2)-lipid (A); Hexadecanoate (n-C16:0); Hexadecenoate (n-C16:1); Octadecanoate (n-C18:0); Octadecenoate (n-C18:1); Tetradecanoate (n-C14:0); Ethanol; H2; Fe2+; Fe(III)hydroxamate; Fe(III)hydoxamate, unloaded; D-Fructose; Fumarate; Sn-Glycero-3-phosphoethanolamine; D-Glucuronate; Glycine betaine; Glycolate; Glycerol; Guanine; Hydrogen sulfide; Protoheme; L-Histidine; Hypoxanthine; L-Isoleucine; Indole; KDO(2)-lipid IV(A); L-alanine-L-glutamate; L-Methionine; Molybdate; Nitrous oxide; Nitrite; Nitrate; Nitric oxide; (O16 antigen)x4 core oligosaccharide lipid A; Octanoate (n-C8:0); Propionate (n-C3:0); L-Prolinylglycine; Putrescine; Pyruvate; Sulfate; L-Tryptophan; L-Valine; Spermidine; D-Sorbitol; Sulfur; Toluene; Thiosulfate; Tetradecenoate (n-C14:1); Uracil; Xanthine; Xanthosine.
Boundary reactions, cytosol, leaves the system: 2-Octaprenyl-6-hydroxyphenol; 4-Hydroxy-benzyl alcohol; 5'-deoxyribose; Bis-molybdopterin guanine dinucleotide; 4-hydroxy-5-methyl-3(2H)-furanone; Lipoate (protein bound).